Path2Models BMID000000140559: Lipopolysaccharide biosynthesis
Organism: Gordonia bronchialis (strain ATCC 25592 / DSM 43247 / JCM 3198 / NCTC 10667)
1 reaction and 1 gene.
The model assigns no subsystems; reactions are grouped by the KEGG pathway of their KEGG reaction, so a group may be only a fragment of its pathway. Arrows are two-way because the pipeline did not curate directions.

1. R05146 (MNXR37169_i), EC 2.3.1.-
   (KDO)2-(lauroyl)-lipid IVA + holo-[acyl-carrier protein] <=> a dodecanoyl-[acp] + (KDO)2-lipid IVA  (intracellular)
   Genes: Gbro_2290